One subsystem of 0_base (AuReMe/MeneVal), a genome-scale metabolic model of an organism or community that the file does not name: 3 reactions and 5 genes.
The model file names no subsystems; reactions are grouped by the subsystem or pathway that their identifiers have in BiGG, VMH, KEGG or MetaCyc, so a group may be only a fragment of its pathway.

- 2-methyladenine + β-nicotinate D-ribonucleotide => 2-methyladenine ribotide phosphate + nicotinate + H+ in the cytosol. Nicotinate-nucleotide--dimethylbenzimidazole phosphoribosyltransferase, encoded by (c2477) or (c1396) or (c1395).
- adenosylcobinamide-GDP + 2-methyladenine ribotide phosphate => H+ + GMP + Coα-[α-(2-methyladenin-9-yl)]-Coβ-adenosylcobamide 5'-phosphate in the cytosol. Cobalamin [5'-phosphate] synthase, encoded by c2478.
- H2O + Coα-[α-(2-methyladenin-9-yl)]-Coβ-adenosylcobamide 5'-phosphate => phosphate + Coα-[α-(2-methyladenin-7-yl)]-Coβ-adenosylcobamide in the cytosol. Alpha-ribazole-5'-phosphate phosphatase, encoded by c0729.

Genes: c2477, c1396, c1395, c2478, c0729

Subsystem: 2-methyladeninyl adenosylcobamide biosynthesis from adenosylcobinamide-GDP